One subsystem of KBase model GCF_000299235.1, a genome-scale metabolic model of Leptospirillum ferriphilum ML-04: 5 reactions and 10 genes.
The model file names no subsystems; reactions are grouped by the subsystem or pathway that their identifiers have in BiGG, VMH, KEGG or MetaCyc, so a group may be only a fragment of its pathway.

reaction | equation | compartment | EC | gene rule | PMID
Biotin synthase | S-Adenosyl-L-methionine + S + Dethiobiotin -> L-Methionine + H+ + BIOT + 5'-Deoxyadenosine | cytosol | 2.8.1.6 | LFML04_RS07285 | -
2C-methyl-D-erythritol 2,4 cyclodiphosphate dehydratase | NADH + H+ + 2-C-methyl-D-erythritol2-4-cyclodiphosphate -> H2O + NAD + 1-Hydroxy-2-methyl-2-butenyl 4-diphosphate | cytosol | - | LFML04_RS10410 | -
thiazole phosphate synthesis | ATP + L-Tyrosine + L-Cysteine + 1-deoxy-D-xylulose5-phosphate -> H2O + CO2 + PPi + AMP + L-Alanine + 2 H+ + 4-Methyl-5--2-phosphoethyl-thiazole + 4-Hydroxy-benzylalcohol | cytosol | - | LFML04_RS02740 and LFML04_RS02340 and LFML04_RS04310 and LFML04_RS03125 and LFML04_RS00480 and LFML04_RS00995 and LFML04_RS04290 | -
Cobalt-precorrin-2 C(20)-methyltransferase | S-Adenosyl-L-methionine + 2 H+ + Cobalt-precorrin 2 <-> S-Adenosyl-homocysteine + Cobalt-precorrin 3 | cytosol | 2.1.1.151 | LFML04_RS07245 | -
4-amino-2-methyl-5-phosphomethylpyrimidine synthetase | H2O + NAD + AIR -> NADH + 2 Formate + 4 H+ + 4-Amino-5-phosphomethyl-2-methylpyrimidine | cytosol | - | - | -

Genes: LFML04_RS07285, LFML04_RS10410, LFML04_RS02740, LFML04_RS02340, LFML04_RS04310, LFML04_RS03125, LFML04_RS00480, LFML04_RS00995, LFML04_RS04290, LFML04_RS07245

Subsystem: Cofactor and Prosthetic Group Biosynthesis